One subsystem of NL_bin_10_pep (JianfengLiu1/Biohydrogen_GEMs_iMeta), a genome-scale metabolic model of an organism or community that the file does not name: 5 reactions and 7 genes.
The model file names no subsystems; reactions are grouped by the subsystem or pathway that their identifiers have in BiGG, VMH, KEGG or MetaCyc, so a group may be only a fragment of its pathway.

reaction | equation | compartment | EC | gene rule | PMID
Ferredoxin NADPH linked hydrogenase | Ferredoxin (oxidized form 4:2) + 2 Hydrogen + NADP+ <=> Ferredoxin (reduced form 4:2) + 3 H+ + NADPH | cytosol | - | - | -
Sulfide dehydrogenase | H+ + NADPH + Sulfur => Hydrogen sulfide + NADP+ | cytosol | 1.8.1.18 | - | -
Cytochrome-c oxidase (2 protons translocated) periplasm | 2 Ferrocytochrome C [cytosol] + 4 H+ [cytosol] + 0.5 O2 [cytosol] => 2 Ferricytochrome c [cytosol] + H2O [cytosol] + 2 H+ [periplasm] | several | 1.9.3.1 | NL_bin_10_GM001296 and NL_bin_10_GM001297 and NL_bin_10_GM001299 | -
Menaquinone cytochrome oxidoreductase (periplasmic) 3 proton translocated / 2e- | 2 Ferricytochrome c [cytosol] + H+ [cytosol] + Menaquinol 8 [cytosol] => 2 Ferrocytochrome C [cytosol] + 3 H+ [periplasm] + Menaquinone 8 [cytosol] | several | - | NL_bin_10_GM000988 and NL_bin_10_GM000989 | -
Menaquinone:FAD oxidoreductase | FADH2 + Menaquinone 8 => FAD + Menaquinol 8 | cytosol | - | NL_bin_10_GM000782 or NL_bin_10_GM000783 | -

Genes: NL_bin_10_GM001296, NL_bin_10_GM001297, NL_bin_10_GM001299, NL_bin_10_GM000988, NL_bin_10_GM000989, NL_bin_10_GM000782, NL_bin_10_GM000783

Subsystem: Energy Metabolism